A KEGG organism pathway
Organism: Dechloromonas sp. TW-R-39-2 (Prokaryotes > Bacteria > Betaproteobacteria > Dechloromonas)
Projected from a reference pathway through KEGG orthologs, so not all of it need apply to this organism.

Reactions
  5-Fluoromuconolactone => 2-Maleylacetate. 5-Fluoromuconolactone + H2O <=> 2-Maleylacetate + Hydrofluoric acid (R08120, EC 3.1.1.45). Catalysed by carboxymethylenebutenolidase: GBK02_03095.
  4-Fluoromuconolactone => 2-Maleylacetate. 4-Fluoromuconolactone + H2O <=> 2-Maleylacetate + Hydrofluoric acid (R08121, EC 3.1.1.45). Catalysed by carboxymethylenebutenolidase: GBK02_03095.

The pathway described above: Fluorobenzoate degradation - Dechloromonas sp. TW-R-39-2
KEGG pathway dech00364
Class: Metabolism > Xenobiotics biodegradation and metabolism
